One subsystem of Methanosaeta_concilii (thepanlab/ProStoichiometric), a genome-scale metabolic model of Methanothrix soehngenii: 29 reactions and 10 genes.
The model file names no subsystems; reactions are grouped by the subsystem or pathway that their identifiers have in BiGG, VMH, KEGG or MetaCyc, so a group may be only a fragment of its pathway.

1. D-alanine-D-alanine ligase (reversible), EC 6.3.2.4
   2 D-Alanine + ATP <=> ADP + D-Alanyl-D-alanine + H+ + Phosphate  (cytosol)

2. UDP-N-acetylmuramoyl-L-alanyl-D-glutamyl-meso-2,6-diaminopimeloyl-D-alanyl-D-alanine synthetase, EC 6.3.2.10
   D-Alanyl-D-alanine + ATP + UDP-N-acetylmuramoyl-L-alanyl-D-gamma-glutamyl-meso-2,6-diaminopimelate => ADP + H+ + Phosphate + UDP-N-acetylmuramoyl-L-alanyl-D-glutamyl-meso-2,6-diaminopimeloyl-D-alanyl-D-alanine  (cytosol)

3. Phospho-N-acetylmuramoyl-pentapeptide-transferase (meso-2,6-diaminopimelate), EC 2.7.8.13
   Undecaprenyl phosphate + UDP-N-acetylmuramoyl-L-alanyl-D-glutamyl-meso-2,6-diaminopimeloyl-D-alanyl-D-alanine => Undecaprenyl-diphospho-N-acetylmuramoyl-L-alanyl-D-glutamyl-meso-2,6-diaminopimeloyl-D-alanyl-D-alanine + UMP  (cytosol)

4. UDP-N-acetylglucosamine-N-acetylmuramyl-(pentapeptide)pyrophosphoryl-undecaprenol N-acetylglucosamine transferase, EC 2.4.1.227
   UDP-N-acetyl-D-glucosamine + Undecaprenyl-diphospho-N-acetylmuramoyl-L-alanyl-D-glutamyl-meso-2,6-diaminopimeloyl-D-alanyl-D-alanine => H+ + Undecaprenyl-diphospho-N-acetylmuramoyl-(N-acetylglucosamine)-L-ala-D-glu-meso-2,6-diaminopimeloyl-D-ala-D-ala + UDP  (cytosol)

5. Fatty-acid-CoA ligase (decanoate transport via vectoral Co-A coupling)
   ATP [cytosol] + CoA [cytosol] + Decanoate (n-C10:0) [periplasm] + H+ [periplasm] => AMP [cytosol] + Decanoyl-CoA (n-C10:0CoA) [cytosol] + H+ [cytosol] + Diphosphate [cytosol]
   Genes: CP002565_1_2888

6. Fatty-acid-CoA ligase (dodecanoate transport via vectoral Co-A coupling)
   ATP [cytosol] + CoA [cytosol] + Dodecanoate (n-C12:0) [periplasm] + H+ [periplasm] => AMP [cytosol] + Dodecanoyl-CoA (n-C12:0CoA) [cytosol] + H+ [cytosol] + Diphosphate [cytosol]
   Genes: CP002565_1_2888

7. Fatty-acid-CoA thioesterase (dodecanoate), EC 3.1.2.2
   Dodecanoyl-CoA (n-C12:0CoA) + H2O => CoA + Dodecanoate (n-C12:0) + H+  (cytosol)

8. Fatty-acid-CoA ligase (tetradecanoate transport via vectoral Co-A coupling)
   ATP [cytosol] + CoA [cytosol] + H+ [periplasm] + Tetradecanoate (n-C14:0) [periplasm] => AMP [cytosol] + H+ [cytosol] + Diphosphate [cytosol] + Tetradecanoyl-CoA (n-C14:0CoA) [cytosol]
   Genes: CP002565_1_2888

9. Fatty-acid-CoA thioesterase (tetradecanoate), EC 3.1.2.2
   H2O + Tetradecanoyl-CoA (n-C14:0CoA) => CoA + H+ + Tetradecanoate (n-C14:0)  (cytosol)

10. Fatty-acid-CoA ligase (tetradecenoate transport via vectoral Co-A coupling)
   ATP [cytosol] + CoA [cytosol] + H+ [periplasm] + Tetradecenoate (n-C14:1) [periplasm] => AMP [cytosol] + H+ [cytosol] + Diphosphate [cytosol] + Tetradecenoyl-CoA (n-C14:1CoA) [cytosol]
   Genes: CP002565_1_2888

11. Fatty-acid-CoA thioesterase (tetradecenoate)
   H2O + Tetradecenoyl-CoA (n-C14:1CoA) => CoA + H+ + Tetradecenoate (n-C14:1)  (cytosol)

12. Fatty-acid-CoA ligase (hexadecanoate transport via vectoral Co-A coupling)
   ATP [cytosol] + CoA [cytosol] + H+ [periplasm] + Hexadecanoate (n-C16:0) [periplasm] => AMP [cytosol] + H+ [cytosol] + Palmitoyl-CoA (n-C16:0CoA) [cytosol] + Diphosphate [cytosol]
   Genes: CP002565_1_2888

13. Fatty-acid-CoA thioesterase (hexadecanoate), EC 3.1.2.2, 3.1.2.22
   H2O + Palmitoyl-CoA (n-C16:0CoA) => CoA + H+ + Hexadecanoate (n-C16:0)  (cytosol)

14. Fatty-acid-CoA ligase (hexadecenoate transport via vectoral Co-A coupling)
   ATP [cytosol] + CoA [cytosol] + H+ [periplasm] + Hexadecenoate (n-C16:1) [periplasm] => AMP [cytosol] + H+ [cytosol] + Hexadecenoyl-CoA (n-C16:1CoA) [cytosol] + Diphosphate [cytosol]
   Genes: CP002565_1_2888

15. Fatty-acid-CoA thioesterase (hexadecenoate)
   H2O + Hexadecenoyl-CoA (n-C16:1CoA) => CoA + H+ + Hexadecenoate (n-C16:1)  (cytosol)

16. Fatty-acid-CoA ligase (octadecanoate transport via vectoral Co-A coupling)
   ATP [cytosol] + CoA [cytosol] + H+ [periplasm] + Octadecanoate (n-C18:0) [periplasm] => AMP [cytosol] + H+ [cytosol] + Diphosphate [cytosol] + Stearoyl-CoA (n-C18:0CoA) [cytosol]
   Genes: CP002565_1_2888

17. Fatty-acid-CoA ligase (octadecenoate transport via vectoral Co-A coupling)
   ATP [cytosol] + CoA [cytosol] + H+ [periplasm] + Octadecenoate (n-C18:1) [periplasm] => AMP [cytosol] + H+ [cytosol] + Octadecenoyl-CoA (n-C18:1CoA) [cytosol] + Diphosphate [cytosol]
   Genes: CP002565_1_2888

18. Fatty-acid-CoA thioesterase (octadecenoate)
   H2O + Octadecenoyl-CoA (n-C18:1CoA) => CoA + H+ + Octadecenoate (n-C18:1)  (cytosol)

19. Fatty-acid-CoA ligase (hexanoate transport via vectoral Co-A coupling)
   ATP [cytosol] + CoA [cytosol] + H+ [periplasm] + Hexanoate (n-C6:0) [periplasm] => AMP [cytosol] + H+ [cytosol] + Hexanoyl-CoA (n-C6:0CoA) [cytosol] + Diphosphate [cytosol]
   Genes: CP002565_1_2888

20. Fatty-acid-CoA ligase (octanoate transport via vectoral Co-A coupling)
   ATP [cytosol] + CoA [cytosol] + H+ [periplasm] + Octanoate (n-C8:0) [periplasm] => AMP [cytosol] + H+ [cytosol] + Octanoyl-CoA (n-C8:0CoA) [cytosol] + Diphosphate [cytosol]
   Genes: CP002565_1_2888

21. Glucosamine-1-phosphate N-acetyltransferase, EC 2.3.1.157, 2.3.1.4
   Acetyl-CoA + D-Glucosamine 1-phosphate => N-Acetyl-D-glucosamine 1-phosphate + CoA + H+  (cytosol)
   Genes: CP002565_1_2215 or CP002565_1_2225

22. UDP-N-acetylglucosamine diphosphorylase, EC 2.7.7.23
   N-Acetyl-D-glucosamine 1-phosphate + H+ + UTP => Diphosphate + UDP-N-acetyl-D-glucosamine  (cytosol)
   Genes: CP002565_1_2215 or CP002565_1_2225

23. UTP-glucose-1-phosphate uridylyltransferase (irreversible), EC 2.7.7.64, 2.7.7.9
   D-Glucose 1-phosphate + H+ + UTP => Diphosphate + UDPglucose  (cytosol)
   Genes: CP002565_1_1598 or CP002565_1_2234

24. Glutamine-fructose-6-phosphate transaminase, EC 2.6.1.16
   D-Fructose 6-phosphate + L-Glutamine => D-Glucosamine 6-phosphate + L-Glutamate  (cytosol)
   Genes: CP002565_1_144 or CP002565_1_2224

25. Phosphoglucosamine mutase, EC 5.4.2.10
   D-Glucosamine 1-phosphate <=> D-Glucosamine 6-phosphate  (cytosol)
   Genes: CP002565_1_646

26. Myo-inositol 1-phosphatase, EC 3.1.3.25
   H2O + 1D-myo-Inositol 1-phosphate => Myo-Inositol + Phosphate  (cytosol)
   Genes: CP002565_1_1801

27. GDP-mannose phyrophosphatase, EC 3.6.1.-, 3.6.1.21
   GDP-D-mannose + H2O => GMP + 2 H+ + D-Mannose 1-phosphate  (cytosol)

28. Mannose-1-phosphate guanylyltransferase (GDP), EC 2.7.7.22
   GDP + H+ + D-Mannose 1-phosphate => GDP-D-mannose + Phosphate  (cytosol)
   Genes: CP002565_1_1064

Boundary reactions, extracellular space, leaves the system: Undecaprenyl phosphate.

Subsystem: Cell Envelope Biosynthesis